One subsystem of AGORA2 Enterococcus faecalis str Symbioflor 1, a genome-scale metabolic model of Enterococcus faecalis str Symbioflor 1, version 2.01: 6 reactions and 7 genes.

1. 2-Hydroxy-3-oxoadipate glyoxylate-lyase (carboxylating)
   2-Hydroxy-3-oxoadipate + Carbon dioxide ⇌ 2-Oxoglutarate + glyoxylate + proton  (cytosol)
   Genes: EFS1_RS01785

2. 3-Ethylmalate glyoxylate-lyase (CoA-butanoylating)
   3-Ethylmalate + Coenzyme A + proton ⇌ Butanoyl-CoA + glyoxylate + Water  (cytosol)
   Genes: WP_002388872.1

3. Glyoxylate Oxidase
   glyoxylate + Water + Nicotinamide adenine dinucleotide → 2 proton + Nicotinamide adenine dinucleotide - reduced + oxalate(2-)  (cytosol)
   Genes: WP_002356250.1 or WP_002357511.1

4. Phosphoglycolate Phosphatase, EC 3.1.3.18
   2-phosphonatoglycolate(3-) + Water → glycolate + hydrogenphosphate  (cytosol)
   Genes: WP_002355436.1 or EFS1_RS11915

5. tartronate semialdehyde reductase irreversible
   2-Hydroxy-3-oxopropanoate + proton + Nicotinamide adenine dinucleotide - reduced → D-glycerate + Nicotinamide adenine dinucleotide  (cytosol)
   Genes: EFS1_RS11760 or EFS1_RS11760

6. tartronate semialdehyde reductase, NADP, EC 1.1.1.60
   2-Hydroxy-3-oxopropanoate + proton + Nicotinamide adenine dinucleotide phosphate - reduced ⇌ D-glycerate + Nicotinamide adenine dinucleotide phosphate  (cytosol)
   Genes: EFS1_RS11760 or EFS1_RS11760

Genes: EFS1_RS01785, WP_002388872.1, WP_002356250.1, WP_002357511.1, WP_002355436.1, EFS1_RS11915, EFS1_RS11760

Subsystem: Glyoxylate and dicarboxylate metabolism